Path2Models BMID000000140542: Primary bile acid biosynthesis
Organism: Bacillus atrophaeus (strain 1942)
2 reactions and 1 gene.
The model assigns no subsystems; reactions are grouped by the KEGG pathway of their KEGG reaction, so a group may be only a fragment of its pathway. Arrows are two-way because the pipeline did not curate directions.

- glycocholate + H2O ⇌ glycine + cholate in the intracellular. Glycocholate amidohydrolase (EC 3.5.1.24), encoded by BATR1942_17775. KEGG R05835.
- H2O + Taurocholate ⇌ taurine + cholate in the intracellular. Taurocholate amidohydrolase (EC 3.5.1.24), encoded by BATR1942_17775. KEGG R02797.